Generated by homology with MetaCyc database (JunGeng/Microbiota-D3), a genome-scale metabolic model of Oribacterium sinus F0268: subsystems with one or two reactions (part 1 of 4)

hydrogen sulfide biosynthesis II (mammalian)
- L-cysteine + H2O -> ammonium + hydrogen sulfide + pyruvate in the system. L-cysteine desulfhydrase;L-cysteine desulfidase (EC 4.4.1.1, 4.4.1.28), encoded by WP_007157330.1 or WP_040649180.1.

L-lactaldehyde degradation (anaerobic)
- NAD+ + (S)-propane-1,2-diol <-> (S)-lactaldehyde + NADH + H+ in the system. L-1,2-propanediol oxidoreductase;L-lactaldehyde reductase (EC 1.1.1.77), encoded by WP_007156636.1.

pyruvate fermentation to lactate
- (S)-lactate + NAD+ <-> NADH + H+ + pyruvate in the system. L-lactate dehydrogenase (EC 1.1.1.27), encoded by HNQ46_RS00170 [WP_007156686.1].

CMP-legionaminate biosynthesis I
- beta-D-fructofuranose 6-phosphate + L-glutamine <-> D-Glucosamine phosphate + L-glutamate in the system. glutamine:fructose-6-phosphate amidotransferase;D-glucosamine-6-phosphate synthase;glutaminemdashfructose-6-phosphate transaminase;glucosamine:fructose-6-phosphate aminotransferase;L-glutaminemdashD-fructose-6-phosphate aminotransferase;glucosamine-fructose-6-phosphate aminotransferase (EC 2.6.1.16), encoded by WP_007156837.1.
- D-Glucosamine phosphate <-> alpha-D-glucosamine 1-phosphate in the system. phosphoglucosamine mutase (EC 5.4.2.10), encoded by WP_007155817.1.

UDP-N-acetyl-D-galactosamine biosynthesis III
- D-glucose-6-phosphate <-> beta-D-fructofuranose 6-phosphate in the system. phosphohexose isomerase;phosphoglucose isomerase;glucose-6-phosphate isomerase;Glucose-6-phosphate isomerase;glucose 6-phosphate isomerase (EC 5.3.1.9), encoded by WP_007156451.1.
- beta-D-fructofuranose 6-phosphate + L-glutamine <-> D-Glucosamine phosphate + L-glutamate in the system. glutamine:fructose-6-phosphate amidotransferase;D-glucosamine-6-phosphate synthase;glutaminemdashfructose-6-phosphate transaminase;glucosamine:fructose-6-phosphate aminotransferase;L-glutaminemdashD-fructose-6-phosphate aminotransferase;glucosamine-fructose-6-phosphate aminotransferase (EC 2.6.1.16), encoded by WP_007156837.1.

butanol and isobutanol biosynthesis (engineered)
- butan-1-ol + NAD+ <-> butan-1-al + NADH + H+ in the system. butanol dehydrogenase;butyraldehyde reductase, encoded by WP_007157936.1.

pyruvate fermentation to butanol II (engineered)
- butan-1-ol + NAD+ <-> butan-1-al + NADH + H+ in the system. butanol dehydrogenase;butyraldehyde reductase, encoded by WP_007157936.1.

3,6-anhydro-alpha-L-galactopyranose degradation
- 2-dehydro-3-deoxy-D-gluconate + ATP -> 2-dehydro-3-deoxy-D-gluconate 6-phosphate + ADP + H+ in the system. 2-keto-3-deoxygluconate kinase;2-dehydro-3-deoxygluconokinase;2-keto-3-deoxy-gluconate kinase;2-dehydro-3-deoxy-D-gluconate kinase;2-dehydro-3-deoxygluconate kinase (EC 2.7.1.178, 2.7.1.45), encoded by WP_007156838.1.
- 2-dehydro-3-deoxy-D-gluconate 6-phosphate -> D-glyceraldehyde 3-phosphate + pyruvate in the system. 2-dehydro-3-deoxy-D-gluconate-6-phosphate aldolase;2-keto-3-deoxygluconate 6-phosphate aldolase;2-dehydro-3-deoxy-phosphogluconate aldolase;2-dehydro-3-deoxy-D-gluconate-6-phosphate D-glyceraldehyde-3-phosphate-lyase (pyruvate-forming) (EC 4.1.2.55, 4.1.2.14), encoded by WP_040648612.1.

4-deoxy-L-threo-hex-4-enopyranuronate degradation
- 2-dehydro-3-deoxy-D-gluconate + ATP -> 2-dehydro-3-deoxy-D-gluconate 6-phosphate + ADP + H+ in the system. 2-keto-3-deoxygluconate kinase;2-dehydro-3-deoxygluconokinase;2-keto-3-deoxy-gluconate kinase;2-dehydro-3-deoxy-D-gluconate kinase;2-dehydro-3-deoxygluconate kinase (EC 2.7.1.178, 2.7.1.45), encoded by WP_007156838.1.
- 2-dehydro-3-deoxy-D-gluconate 6-phosphate -> D-glyceraldehyde 3-phosphate + pyruvate in the system. 2-dehydro-3-deoxy-D-gluconate-6-phosphate aldolase;2-keto-3-deoxygluconate 6-phosphate aldolase;2-dehydro-3-deoxy-phosphogluconate aldolase;2-dehydro-3-deoxy-D-gluconate-6-phosphate D-glyceraldehyde-3-phosphate-lyase (pyruvate-forming) (EC 4.1.2.55, 4.1.2.14), encoded by WP_040648612.1.

D-fructuronate degradation
- 2-dehydro-3-deoxy-D-gluconate + ATP -> 2-dehydro-3-deoxy-D-gluconate 6-phosphate + ADP + H+ in the system. 2-keto-3-deoxygluconate kinase;2-dehydro-3-deoxygluconokinase;2-keto-3-deoxy-gluconate kinase;2-dehydro-3-deoxy-D-gluconate kinase;2-dehydro-3-deoxygluconate kinase (EC 2.7.1.178, 2.7.1.45), encoded by WP_007156838.1.
- 2-dehydro-3-deoxy-D-gluconate 6-phosphate -> D-glyceraldehyde 3-phosphate + pyruvate in the system. 2-dehydro-3-deoxy-D-gluconate-6-phosphate aldolase;2-keto-3-deoxygluconate 6-phosphate aldolase;2-dehydro-3-deoxy-phosphogluconate aldolase;2-dehydro-3-deoxy-D-gluconate-6-phosphate D-glyceraldehyde-3-phosphate-lyase (pyruvate-forming) (EC 4.1.2.55, 4.1.2.14), encoded by WP_040648612.1.

D-galacturonate degradation I
- 2-dehydro-3-deoxy-D-gluconate + ATP -> 2-dehydro-3-deoxy-D-gluconate 6-phosphate + ADP + H+ in the system. 2-keto-3-deoxygluconate kinase;2-dehydro-3-deoxygluconokinase;2-keto-3-deoxy-gluconate kinase;2-dehydro-3-deoxy-D-gluconate kinase;2-dehydro-3-deoxygluconate kinase (EC 2.7.1.178, 2.7.1.45), encoded by WP_007156838.1.
- 2-dehydro-3-deoxy-D-gluconate 6-phosphate -> D-glyceraldehyde 3-phosphate + pyruvate in the system. 2-dehydro-3-deoxy-D-gluconate-6-phosphate aldolase;2-keto-3-deoxygluconate 6-phosphate aldolase;2-dehydro-3-deoxy-phosphogluconate aldolase;2-dehydro-3-deoxy-D-gluconate-6-phosphate D-glyceraldehyde-3-phosphate-lyase (pyruvate-forming) (EC 4.1.2.55, 4.1.2.14), encoded by WP_040648612.1.

D-glucosaminate degradation
- 2-dehydro-3-deoxy-D-gluconate 6-phosphate -> D-glyceraldehyde 3-phosphate + pyruvate in the system. 2-dehydro-3-deoxy-D-gluconate-6-phosphate aldolase;2-keto-3-deoxygluconate 6-phosphate aldolase;2-dehydro-3-deoxy-phosphogluconate aldolase;2-dehydro-3-deoxy-D-gluconate-6-phosphate D-glyceraldehyde-3-phosphate-lyase (pyruvate-forming) (EC 4.1.2.55, 4.1.2.14), encoded by WP_040648612.1.

Entner-Doudoroff shunt
- 2-dehydro-3-deoxy-D-gluconate 6-phosphate -> D-glyceraldehyde 3-phosphate + pyruvate in the system. 2-dehydro-3-deoxy-D-gluconate-6-phosphate aldolase;2-keto-3-deoxygluconate 6-phosphate aldolase;2-dehydro-3-deoxy-phosphogluconate aldolase;2-dehydro-3-deoxy-D-gluconate-6-phosphate D-glyceraldehyde-3-phosphate-lyase (pyruvate-forming) (EC 4.1.2.55, 4.1.2.14), encoded by WP_040648612.1.

inosine 5'-phosphate degradation
- IMP + NAD+ + H2O <-> NADH + H+ + XMP in the system. IMP dehydrogenase;inosine-5'-monophosphate dehydrogenase;inosine 5'-monophosphate dehydrogenase (EC 1.1.1.205), encoded by WP_007157458.1.
- NAD+ + H2O + xanthine <-> NADH + H+ + urate in the system. xanthine:NAD+ oxidoreductase;xanthine dehydrogenase (EC 1.17.1.4), encoded by WP_007157739.1 or WP_007157740.1 or WP_040649404.1.

bacimethrin and bacimethrin pyrophosphate biosynthesis
- ATP + bacimethrin -> AMP + bacimethrin pyrophosphate + H+ in the system. bacimethrin diphosphokinase, encoded by WP_040648717.1. PMID 24654570.

[2Fe-2S] iron-sulfur cluster biosynthesis
- L-cysteine + -Cys- -> L-alanine + 3-disulfanylalanine residue in the system. cysteine desulfurase;L-cysteine desulfurase (EC 2.8.1.7), encoded by WP_007156029.1 or WP_007156531.1.

L-methionine biosynthesis II (plants)
- 5-methyltetrahydropteroyl tri-L-glutamate + L-homocysteine <-> tetrahydropteroyl tri-L-glutamate + L-methionine in the system. cobalamin-independent homocysteine transmethylase;cobalamin-independent methionine synthase;5-methyltetrahydropteroyltriglutamate:homocysteine S-methyltransferase;homocysteine methyltransferase (EC 2.1.1.14), encoded by WP_007157526.1.
- 2-iminopropanoate + H2O -> ammonium + pyruvate in the system. 2-iminopropanoate deaminase (EC 3.5.99.10), encoded by WP_007156249.1.

L-methionine biosynthesis III
- 5-methyltetrahydropteroyl tri-L-glutamate + L-homocysteine <-> tetrahydropteroyl tri-L-glutamate + L-methionine in the system. cobalamin-independent homocysteine transmethylase;cobalamin-independent methionine synthase;5-methyltetrahydropteroyltriglutamate:homocysteine S-methyltransferase;homocysteine methyltransferase (EC 2.1.1.14), encoded by WP_007157526.1.

S-adenosyl-L-methionine cycle II
- 5-methyltetrahydropteroyl tri-L-glutamate + L-homocysteine <-> tetrahydropteroyl tri-L-glutamate + L-methionine in the system. cobalamin-independent homocysteine transmethylase;cobalamin-independent methionine synthase;5-methyltetrahydropteroyltriglutamate:homocysteine S-methyltransferase;homocysteine methyltransferase (EC 2.1.1.14), encoded by WP_007157526.1.
- ATP + L-methionine + H2O -> diphosphate + phosphate + S-Adenosyl-L-methionine in the system. methionine adenosyltransferase;S-adenosylmethionine synthetase;S-adenosylmethionine synthase (EC 2.5.1.6), encoded by WP_040648259.1.

caffeine degradation III (bacteria, via demethylation)
- NAD+ + H2O + xanthine <-> NADH + H+ + urate in the system. xanthine:NAD+ oxidoreductase;xanthine dehydrogenase (EC 1.17.1.4), encoded by WP_007157739.1 or WP_007157740.1 or WP_040649404.1.

guanosine nucleotides degradation I
- NAD+ + H2O + xanthine <-> NADH + H+ + urate in the system. xanthine:NAD+ oxidoreductase;xanthine dehydrogenase (EC 1.17.1.4), encoded by WP_007157739.1 or WP_007157740.1 or WP_040649404.1.

guanosine nucleotides degradation II
- guanine + H+ + H2O -> ammonium + xanthine in the system. guanine deaminase (EC 3.5.4.3), encoded by WP_007156818.1.
- NAD+ + H2O + xanthine <-> NADH + H+ + urate in the system. xanthine:NAD+ oxidoreductase;xanthine dehydrogenase (EC 1.17.1.4), encoded by WP_007157739.1 or WP_007157740.1 or WP_040649404.1.

theophylline degradation
- NAD+ + H2O + xanthine <-> NADH + H+ + urate in the system. xanthine:NAD+ oxidoreductase;xanthine dehydrogenase (EC 1.17.1.4), encoded by WP_007157739.1 or WP_007157740.1 or WP_040649404.1.

3,8-divinyl-chlorophyllide a biosynthesis II (anaerobic)
- coproporphyrinogen III + 2 S-Adenosyl-L-methionine -> 2 CO2 + 2 5'-deoxyadenosine + 2 L-methionine + protoporphyrinogen IX in the system. coproporphyrinogen dehydrogenase;coproporphyrinogen III dehydrogenase (EC 1.3.98.3), encoded by WP_007157989.1.

heme b biosynthesis II (anaerobic)
- coproporphyrinogen III + 2 S-Adenosyl-L-methionine -> 2 CO2 + 2 5'-deoxyadenosine + 2 L-methionine + protoporphyrinogen IX in the system. coproporphyrinogen dehydrogenase;coproporphyrinogen III dehydrogenase (EC 1.3.98.3), encoded by WP_007157989.1.

guanine and guanosine salvage
- guanosine + phosphate <-> guanine + alpha-D-ribose-1-phosphate in the system. guanosine phosphorylase (EC 2.4.2.15, 2.4.2.1), encoded by WP_007156469.1.
- guanine + 5-phospho-alpha-D-ribose 1-diphosphate -> GMP + diphosphate in the system. guanine phosphoribosyltransferase (EC 2.4.2.8), encoded by WP_007156664.1.

guanine and guanosine salvage II
- guanine + 5-phospho-alpha-D-ribose 1-diphosphate -> GMP + diphosphate in the system. guanine phosphoribosyltransferase (EC 2.4.2.8), encoded by WP_007156664.1.

tRNA-uridine 2-thiolation (yeast mitochondria)
- an oxidized electron carrier + glycine + GTP + (-)CH2H4folate + H2O + a tRNA uridine34 -> DIHYDROFOLATE-GLU-N + A(H2) + GDP + 2 H+ + phosphate + 5-carbo-me-ami-me-ur-34-tRNALeu in the system. 5-carboxymethylaminomethyluridineuridine-[tRNA] synthase;5-carboxymethylaminomethyluridine-tRNA synthase, encoded by WP_007158312.1.
- L-cysteine + -Cys- -> L-alanine + C15812 in the system. cysteine desulfurase;L-cysteine:[protein cysteine] sulfurtransferase, encoded by WP_007156029.1 or WP_007156531.1 or WP_007157501.1.

purine deoxyribonucleosides salvage
- ATP + dGMP <-> ADP + dGDP in the system. dGMP kinase;deoxyguanylate kinase (EC 2.7.4.13, 2.7.4.12), encoded by gmk [WP_007156421.1].
- ATP + dGDP -> ADP + dGTP in the system. dGDP kinase (EC 2.7.4.6), encoded by WP_007157659.1.

L-tryptophan degradation II (via pyruvate)
- L-tryptophan <-> 2-aminoprop-2-enoate + indole in the system. tryptophanase, encoded by WP_040648888.1.
- 2-iminopropanoate + H2O -> ammonium + pyruvate in the system. 2-iminopropanoate deaminase (EC 3.5.99.10), encoded by WP_007156249.1.

methylglyoxal degradation I
- (R)-S-lactoylglutathione + H2O -> (R)-lactate + glutathione + H+ in the system. S-lactoylglutathione hydrolase;glyoxalase II (cytoplasmic);hydroxyacylglutathione hydrolase (EC 3.1.2.6), encoded by WP_007157612.1.

folate polyglutamylation
- L-serine + H4PteGlun <-> glycine + (-)CH2H4folate + H2O in the system. serine hydroxymethyltransferase;5,10-methylenetetrahydrofolate:glycine hydroxymethyltransferase (EC 2.1.2.1), encoded by WP_007156541.1.
- ATP + formate + H4PteGlun <-> ADP + FORMYL-THF-GLU-N + phosphate in the system. formate--tetrahydrofolate ligase;formate:tetrahydrofolate ligase;formyltetrahydrofolate synthetase;formate:tetrahydropteroylpolyglutamate ligase;formate-tetrahydrofolate ligase (EC 6.3.4.3), encoded by WP_007155916.1.

glycine betaine degradation I
- L-serine + H4PteGlun <-> glycine + (-)CH2H4folate + H2O in the system. serine hydroxymethyltransferase;5,10-methylenetetrahydrofolate:glycine hydroxymethyltransferase (EC 2.1.2.1), encoded by WP_007156541.1.
- 2-iminopropanoate + H2O -> ammonium + pyruvate in the system. 2-iminopropanoate deaminase (EC 3.5.99.10), encoded by WP_007156249.1.

glycine betaine degradation II (mammalian)
- L-serine + H4PteGlun <-> glycine + (-)CH2H4folate + H2O in the system. serine hydroxymethyltransferase;5,10-methylenetetrahydrofolate:glycine hydroxymethyltransferase (EC 2.1.2.1), encoded by WP_007156541.1.

glycine biosynthesis I
- L-serine + H4PteGlun <-> glycine + (-)CH2H4folate + H2O in the system. serine hydroxymethyltransferase;5,10-methylenetetrahydrofolate:glycine hydroxymethyltransferase (EC 2.1.2.1), encoded by WP_007156541.1.

photorespiration
- L-serine + H4PteGlun <-> glycine + (-)CH2H4folate + H2O in the system. serine hydroxymethyltransferase;5,10-methylenetetrahydrofolate:glycine hydroxymethyltransferase (EC 2.1.2.1), encoded by WP_007156541.1.
- glycine + NAD+ + H4PteGlun <-> ammonium + CO2 + (-)CH2H4folate + NADH in the system. gcv system;glycine decarboxylase;glycine cleavage complex, encoded by WP_007158095.1 or WP_007158097.1 or WP_040649585.1.

ethylene glycol degradation
- ethylene glycol + NAD+ <-> glycolaldehyde + NADH + H+ in the system. glycolaldehyde reductase (EC 1.1.1.77), encoded by WP_007156636.1.

glycerol degradation II
- glycerol + NAD+ <-> dihydroxyacetone + NADH + H+ in the system. glycerol dehydrogenase (EC 1.1.1.6), encoded by WP_040648279.1.

glycerol degradation V
- glycerol + NAD+ <-> dihydroxyacetone + NADH + H+ in the system. glycerol dehydrogenase (EC 1.1.1.6), encoded by WP_040648279.1.
- dihydroxyacetone + phosphoenolpyruvate -> glycerone phosphate + pyruvate in the system. dihydroxyacetone kinase (EC 2.7.1.121), encoded by WP_007157478.1.

CDP-diacylglycerol biosynthesis I
- glycerone phosphate + NADH-P-OR-NOP + H+ -> sn-glycerol 3-phosphate + NAD(P)+ in the system. glycerol-3-phosphate dehydrogenase (EC 1.1.1.94), encoded by WP_007156080.1.
- CTP + 1-acyl-2-hexadecenoyl-sn-glycero-3-phosphate + H+ -> CDP-DAG + diphosphate in the system. phosphatidate cytidylyltransferase;CTP:phosphatidate cytidyltransferase;CDP-diacylglycerol synthase (EC 2.7.7.41), encoded by WP_007156172.1.

CDP-diacylglycerol biosynthesis II
- glycerone phosphate + NADH-P-OR-NOP + H+ -> sn-glycerol 3-phosphate + NAD(P)+ in the system. glycerol-3-phosphate dehydrogenase (EC 1.1.1.94), encoded by WP_007156080.1.
- CTP + 1-acyl-2-hexadecenoyl-sn-glycero-3-phosphate + H+ -> CDP-DAG + diphosphate in the system. phosphatidate cytidylyltransferase;CTP:phosphatidate cytidyltransferase;CDP-diacylglycerol synthase (EC 2.7.7.41), encoded by WP_007156172.1.

L-glutamate biosynthesis III
- L-glutamate + NADP+ + H2O <-> 2-oxoglutarate + ammonium + NADPH + H+ in the system. glutamate dehydrogenase 1 (NADP-dependent);glutamate dehydrogenase 2 (NADP-dependent);glutamate dehydrogenase (NADP-dependent);L-glutamate:NADP+ oxidoreductase (deaminating) (EC 1.4.1.4), encoded by gdhA [WP_007157527.1] or WP_007158019.1.

nitrate reduction V (assimilatory)
- L-glutamate + NADP+ + H2O <-> 2-oxoglutarate + ammonium + NADPH + H+ in the system. glutamate dehydrogenase 1 (NADP-dependent);glutamate dehydrogenase 2 (NADP-dependent);glutamate dehydrogenase (NADP-dependent);L-glutamate:NADP+ oxidoreductase (deaminating) (EC 1.4.1.4), encoded by gdhA [WP_007157527.1] or WP_007158019.1.

nitrate reduction VI (assimilatory)
- L-glutamate + NADP+ + H2O <-> 2-oxoglutarate + ammonium + NADPH + H+ in the system. glutamate dehydrogenase 1 (NADP-dependent);glutamate dehydrogenase 2 (NADP-dependent);glutamate dehydrogenase (NADP-dependent);L-glutamate:NADP+ oxidoreductase (deaminating) (EC 1.4.1.4), encoded by gdhA [WP_007157527.1] or WP_007158019.1.

N-acetylglucosamine degradation I
- alpha-D-glucosamine 6-phosphate + H2O <-> ammonium + beta-D-fructofuranose 6-phosphate in the system. glucosamine 6-phosphate isomerase;glucosamine-6-phosphate deaminase (EC 3.5.99.6), encoded by WP_007156507.1.

chitin degradation I (archaea)
- alpha-D-glucosamine 6-phosphate + H2O <-> ammonium + beta-D-fructofuranose 6-phosphate in the system. glucosamine 6-phosphate isomerase;glucosamine-6-phosphate deaminase (EC 3.5.99.6), encoded by WP_007156507.1.

chitin derivatives degradation
- alpha-D-glucosamine 6-phosphate + H2O <-> ammonium + beta-D-fructofuranose 6-phosphate in the system. glucosamine 6-phosphate isomerase;glucosamine-6-phosphate deaminase (EC 3.5.99.6), encoded by WP_007156507.1.

GDP-glucose biosynthesis
- ATP + D-Glucose -> ADP + D-glucose-6-phosphate + H+ in the system. glucokinase;alpha-D-glucopyranose 6-kinase;ATP:D-glucose 6-phosphotransferase;hexokinase (EC 2.7.1.1, 2.7.1.2), encoded by HNQ46_RS00135 [WP_007156694.1] or WP_007156774.1.
- alpha-D-glucopyranose 1-phosphate <-> D-glucose-6-phosphate in the system. phosphoglucomutase;alpha-phosphoglucomutase (EC 5.4.2.2), encoded by WP_007158080.1.

glucose and glucose-1-phosphate degradation
- ATP + D-Glucose -> ADP + D-glucose-6-phosphate + H+ in the system. glucokinase;alpha-D-glucopyranose 6-kinase;ATP:D-glucose 6-phosphotransferase;hexokinase (EC 2.7.1.1, 2.7.1.2), encoded by HNQ46_RS00135 [WP_007156694.1] or WP_007156774.1.
- alpha-D-glucopyranose 1-phosphate <-> D-glucose-6-phosphate in the system. phosphoglucomutase;alpha-phosphoglucomutase (EC 5.4.2.2), encoded by WP_007158080.1.

trehalose degradation I (low osmolarity)
- alpha,alpha-trehalose 6-phosphate + H2O -> D-glucose-6-phosphate + D-Glucose in the system. trehalose-6-phosphate hydrolase (EC 3.2.1.93), encoded by WP_007156568.1.
- ATP + D-Glucose -> ADP + D-glucose-6-phosphate + H+ in the system. glucokinase;alpha-D-glucopyranose 6-kinase;ATP:D-glucose 6-phosphotransferase;hexokinase (EC 2.7.1.1, 2.7.1.2), encoded by HNQ46_RS00135 [WP_007156694.1] or WP_007156774.1.

trehalose degradation II (cytosolic)
- ATP + D-Glucose -> ADP + D-glucose-6-phosphate + H+ in the system. glucokinase;alpha-D-glucopyranose 6-kinase;ATP:D-glucose 6-phosphotransferase;hexokinase (EC 2.7.1.1, 2.7.1.2), encoded by HNQ46_RS00135 [WP_007156694.1] or WP_007156774.1.

trehalose degradation IV
- ATP + D-Glucose -> ADP + D-glucose-6-phosphate + H+ in the system. glucokinase;alpha-D-glucopyranose 6-kinase;ATP:D-glucose 6-phosphotransferase;hexokinase (EC 2.7.1.1, 2.7.1.2), encoded by HNQ46_RS00135 [WP_007156694.1] or WP_007156774.1.

trehalose degradation V
- ATP + D-Glucose -> ADP + D-glucose-6-phosphate + H+ in the system. glucokinase;alpha-D-glucopyranose 6-kinase;ATP:D-glucose 6-phosphotransferase;hexokinase (EC 2.7.1.1, 2.7.1.2), encoded by HNQ46_RS00135 [WP_007156694.1] or WP_007156774.1.
- alpha-D-glucopyranose 1-phosphate <-> D-glucose-6-phosphate in the system. phosphoglucomutase;alpha-phosphoglucomutase (EC 5.4.2.2), encoded by WP_007158080.1.

glycogen biosynthesis I (from ADP-D-Glucose)
- ATP + alpha-D-glucopyranose 1-phosphate + H+ -> ADP-alpha-D-glucose + diphosphate in the system. ADP-glucose pyrophosphorylase;glucose 1-phosphate adenylyltransferase;glucose-1-phosphate adenylyltransferase (EC 2.7.7.27), encoded by glgD [WP_007156443.1] or WP_040648599.1.
- alpha-D-glucopyranose 1-phosphate <-> D-glucose-6-phosphate in the system. phosphoglucomutase;alpha-phosphoglucomutase (EC 5.4.2.2), encoded by WP_007158080.1.

2-O-alpha-mannosyl-D-glycerate degradation
- ATP + (R)-glycerate -> 2-phospho-D-glycerate + ADP + H+ in the system. glycerate 2-kinase (EC 2.7.1.165), encoded by WP_040649667.1.

D-galactarate degradation I
- ATP + (R)-glycerate -> 2-phospho-D-glycerate + ADP + H+ in the system. glycerate 2-kinase (EC 2.7.1.165), encoded by WP_040649667.1.

D-glucarate degradation I
- ATP + (R)-glycerate -> 2-phospho-D-glycerate + ADP + H+ in the system. glycerate 2-kinase (EC 2.7.1.165), encoded by WP_040649667.1.

glycolate and glyoxylate degradation I
- ATP + (R)-glycerate -> 2-phospho-D-glycerate + ADP + H+ in the system. glycerate 2-kinase (EC 2.7.1.165), encoded by WP_040649667.1.

ppGpp biosynthesis
- ATP + GDP -> ADP + GTP in the system. GDP kinase (EC 2.7.4.6), encoded by WP_007157659.1.

O-antigen building blocks biosynthesis (E. coli)
- UDP-alpha-D-galactose <-> UDP-alpha-D-galactofuranose in the system. UDP-galactopyranose mutase (EC 5.4.99.9), encoded by WP_007157054.1.

UDP-alpha-D-galactofuranose biosynthesis
- UDP-alpha-D-galactose <-> UDP-alpha-D-galactofuranose in the system. UDP-galactopyranose mutase (EC 5.4.99.9), encoded by WP_007157054.1.

mycolyl-arabinogalactan-peptidoglycan complex biosynthesis
- UDP-alpha-D-glucose <-> UDP-alpha-D-galactose in the system. UDP-glucose 4-epimerase;UDP-galactose 4-epimerase;UDP-D-glucose/UDP-D-galactose 4-epimerase;UDP-glucose-4-epimerase (EC 5.1.3.2), encoded by WP_007156040.1.
- UDP-alpha-D-galactose <-> UDP-alpha-D-galactofuranose in the system. UDP-galactopyranose mutase (EC 5.4.99.9), encoded by WP_007157054.1.

superpathway of UDP-glucose-derived O-antigen building blocks biosynthesis
- UDP-alpha-D-glucose <-> UDP-alpha-D-galactose in the system. UDP-glucose 4-epimerase;UDP-galactose 4-epimerase;UDP-D-glucose/UDP-D-galactose 4-epimerase;UDP-glucose-4-epimerase (EC 5.1.3.2), encoded by WP_007156040.1.
- UDP-alpha-D-galactose <-> UDP-alpha-D-galactofuranose in the system. UDP-galactopyranose mutase (EC 5.4.99.9), encoded by WP_007157054.1.

D-galactose detoxification
- alpha-D-galactopyranose + ATP <-> ADP + alpha-D-galactose 1-phosphate + H+ in the system. galactokinase (EC 2.7.1.6), encoded by WP_007156039.1.
- UDP-alpha-D-glucose <-> UDP-alpha-D-galactose in the system. UDP-glucose 4-epimerase;UDP-galactose 4-epimerase;UDP-D-glucose/UDP-D-galactose 4-epimerase;UDP-glucose-4-epimerase (EC 5.1.3.2), encoded by WP_007156040.1.

TCA cycle I (prokaryotic)
- (S)-malate <-> fumarate + H2O in the system. fumarase;fumarate hydratase;fumarase C;fumarase A;fumarase B (EC 4.2.1.2), encoded by WP_040648817.1.

TCA cycle II (plants and fungi)
- (S)-malate <-> fumarate + H2O in the system. fumarase;fumarate hydratase;fumarase C;fumarase A;fumarase B (EC 4.2.1.2), encoded by WP_040648817.1.

TCA cycle III (animals)
- (S)-malate <-> fumarate + H2O in the system. fumarase;fumarate hydratase;fumarase C;fumarase A;fumarase B (EC 4.2.1.2), encoded by WP_040648817.1.

TCA cycle IV (2-oxoglutarate decarboxylase)
- (S)-malate <-> fumarate + H2O in the system. fumarase;fumarate hydratase;fumarase C;fumarase A;fumarase B (EC 4.2.1.2), encoded by WP_040648817.1.

TCA cycle V (2-oxoglutarate:ferredoxin oxidoreductase)
- (S)-malate <-> fumarate + H2O in the system. fumarase;fumarate hydratase;fumarase C;fumarase A;fumarase B (EC 4.2.1.2), encoded by WP_040648817.1.

TCA cycle VII (acetate-producers)
- (S)-malate <-> fumarate + H2O in the system. fumarase;fumarate hydratase;fumarase C;fumarase A;fumarase B (EC 4.2.1.2), encoded by WP_040648817.1.

TCA cycle VIII (helicobacter)
- (S)-malate <-> fumarate + H2O in the system. fumarase;fumarate hydratase;fumarase C;fumarase A;fumarase B (EC 4.2.1.2), encoded by WP_040648817.1.

anaerobic energy metabolism (invertebrates, mitochondrial)
- (S)-malate <-> fumarate + H2O in the system. fumarase;fumarate hydratase;fumarase C;fumarase A;fumarase B (EC 4.2.1.2), encoded by WP_040648817.1.
- ATP + hydrogencarbonate + propanoyl-CoA <-> ADP + (S)-methylmalonyl-CoA + H+ + phosphate in the system. propionyl-CoA carboxylase;propionyl CoA carboxylase (EC 6.4.1.3), encoded by WP_007156345.1.

methylaspartate cycle
- (S)-malate <-> fumarate + H2O in the system. fumarase;fumarate hydratase;fumarase C;fumarase A;fumarase B (EC 4.2.1.2), encoded by WP_040648817.1.
- ATP + hydrogencarbonate + propanoyl-CoA <-> ADP + (S)-methylmalonyl-CoA + H+ + phosphate in the system. propionyl-CoA carboxylase;propionyl CoA carboxylase (EC 6.4.1.3), encoded by WP_007156345.1.

pyruvate fermentation to propanoate I
- (S)-malate <-> fumarate + H2O in the system. fumarase;fumarate hydratase;fumarase C;fumarase A;fumarase B (EC 4.2.1.2), encoded by WP_040648817.1.

reductive TCA cycle I
- (S)-malate <-> fumarate + H2O in the system. fumarase;fumarate hydratase;fumarase C;fumarase A;fumarase B (EC 4.2.1.2), encoded by WP_040648817.1.
- CoA + 2 Oxidized-ferredoxins + pyruvate <-> acetyl-CoA + CO2 + H+ + 2 Reduced-ferredoxins in the system. pyruvate synthase;pyruvate:ferredoxin oxidoreductase;pyruvate ferredoxin oxidoreductase;pyruvate-ferredoxin oxidoreductase (EC 1.2.7.1), encoded by WP_007156077.1.

reductive TCA cycle II
- (S)-malate <-> fumarate + H2O in the system. fumarase;fumarate hydratase;fumarase C;fumarase A;fumarase B (EC 4.2.1.2), encoded by WP_040648817.1.
- CoA + 2 Oxidized-ferredoxins + pyruvate <-> acetyl-CoA + CO2 + H+ + 2 Reduced-ferredoxins in the system. pyruvate synthase;pyruvate:ferredoxin oxidoreductase;pyruvate ferredoxin oxidoreductase;pyruvate-ferredoxin oxidoreductase (EC 1.2.7.1), encoded by WP_007156077.1.

superpathway of glyoxylate cycle and fatty acid degradation
- (S)-malate <-> fumarate + H2O in the system. fumarase;fumarate hydratase;fumarase C;fumarase A;fumarase B (EC 4.2.1.2), encoded by WP_040648817.1.
- ATP + oxaloacetate -> ADP + CO2 + phosphoenolpyruvate in the system. phosphoenolpyruvate carboxykinase (ATP) (EC 4.1.1.49), encoded by WP_007156514.1.

D-serine degradation
- 2-iminopropanoate + H2O -> ammonium + pyruvate in the system. 2-iminopropanoate deaminase (EC 3.5.99.10), encoded by WP_007156249.1.

L-cysteine degradation II
- 2-iminopropanoate + H2O -> ammonium + pyruvate in the system. 2-iminopropanoate deaminase (EC 3.5.99.10), encoded by WP_007156249.1.

L-serine degradation
- 2-iminopropanoate + H2O -> ammonium + pyruvate in the system. 2-iminopropanoate deaminase (EC 3.5.99.10), encoded by WP_007156249.1.

felinine and 3-methyl-3-sulfanylbutan-1-ol biosynthesis
- 2-iminopropanoate + H2O -> ammonium + pyruvate in the system. 2-iminopropanoate deaminase (EC 3.5.99.10), encoded by WP_007156249.1.

glutathione-mediated detoxification I
- 2-iminopropanoate + H2O -> ammonium + pyruvate in the system. 2-iminopropanoate deaminase (EC 3.5.99.10), encoded by WP_007156249.1.

L-cysteine biosynthesis III (from L-homocysteine)
- 2-iminobutanoate + H+ + H2O -> 2-oxobutanoate + ammonium in the system. 2-iminobutanoate deaminase (EC 3.5.99.10), encoded by WP_007156249.1.

L-methionine degradation II
- 2-iminobutanoate + H+ + H2O -> 2-oxobutanoate + ammonium in the system. 2-iminobutanoate deaminase (EC 3.5.99.10), encoded by WP_007156249.1.

L-threonine degradation I
- 2-iminobutanoate + H+ + H2O -> 2-oxobutanoate + ammonium in the system. 2-iminobutanoate deaminase (EC 3.5.99.10), encoded by WP_007156249.1.

hypoglycin biosynthesis
- 2-iminobutanoate + H+ + H2O -> 2-oxobutanoate + ammonium in the system. 2-iminobutanoate deaminase (EC 3.5.99.10), encoded by WP_007156249.1.

lactate biosynthesis (archaea)
- L-fuculose 1-phosphate -> glycerone phosphate + (S)-lactaldehyde in the system. L-fuculose-phosphate aldolase;L-fuculose-1-phosphate aldolase (EC 4.1.2.17), encoded by WP_007156641.1.

D-sorbitol degradation I
- ATP + beta-D-fructofuranose -> ADP + beta-D-fructofuranose 6-phosphate + H+ in the system. fructokinase;ATP:D-fructose 6-phosphotransferase;manno(fructo)kinase (EC 2.7.1.4), encoded by WP_007156393.1.

mannitol cycle
- ATP + beta-D-fructofuranose -> ADP + beta-D-fructofuranose 6-phosphate + H+ in the system. fructokinase;ATP:D-fructose 6-phosphotransferase;manno(fructo)kinase (EC 2.7.1.4), encoded by WP_007156393.1.

sucrose degradation I (sucrose phosphotransferase)
- sucrose 6G-phosphate + H2O -> beta-D-fructofuranose + beta-D-glucose 6-phosphate in the system. sucrose hydrolase;sucrase;sucrose-6-phosphate hydrolase, encoded by WP_007156484.1 or WP_007157110.1.
- ATP + beta-D-fructofuranose -> ADP + beta-D-fructofuranose 6-phosphate + H+ in the system. fructokinase;ATP:D-fructose 6-phosphotransferase;manno(fructo)kinase (EC 2.7.1.4), encoded by WP_007156393.1.

sucrose degradation VII (sucrose 3-dehydrogenase)
- ATP + beta-D-fructofuranose -> ADP + beta-D-fructofuranose 6-phosphate + H+ in the system. fructokinase;ATP:D-fructose 6-phosphotransferase;manno(fructo)kinase (EC 2.7.1.4), encoded by WP_007156393.1.

carbon tetrachloride degradation II
- formate + NADP+ <-> CO2 + NADPH in the system. NADP-dependent formate dehydrogenase (EC 1.17.1.10), encoded by WP_007156183.1 or WP_007157769.1.

ADP-L-glycero-beta-D-manno-heptose biosynthesis
- Sedoheptulose7-phosphate -> D-glycero-D-manno-heptose 7-phosphate in the system. D-sedoheptulose 7-phosphate isomerase (EC 5.3.1.28), encoded by WP_007158201.1.

detoxification of reactive carbonyls in chloroplasts
- methylglyoxal + NADPH + H+ -> acetol + NADP+ in the system. methylglyoxal reductase, encoded by WP_156778150.1.

methylglyoxal degradation III
- methylglyoxal + NADPH + H+ -> acetol + NADP+ in the system. methylglyoxal reductase, encoded by WP_156778150.1.

putrescine degradation II
- 4-(gamma-L-glutamylamino)butanoate + H2O -> 4-aminobutanoate + L-glutamate in the system. gamma-glutamyl-gamma-aminobutyrate hydrolase (EC 3.5.1.94), encoded by WP_040648228.1.